One subsystem of Lactobacillus casei Lpc-37 (Tjmoutinho/Lactobacillus), a genome-scale metabolic model of Lacticaseibacillus casei: 5 reactions and 5 genes.
The model file names no subsystems; reactions are grouped by the subsystem or pathway that their identifiers have in BiGG, VMH, KEGG or MetaCyc, so a group may be only a fragment of its pathway.

1. dTDPglucose 4,6-hydro-lyase, EC 4.2.1.46
   dTDPglucose → H2O + dTDP-4-oxo-6-deoxy-D-glucose  (cytosol)
   Genes: 1051656_._3_._peg_._1712

2. 1D-myo-Inositol 3-phosphate phosphohydrolase, EC 3.1.3.25
   H2O + Inositol 3-phosphate → Phosphate + L-Inositol  (cytosol)
   Genes: 1051656_._3_._peg_._1144

3. myo-Inositol:NAD+ 2-oxidoreductase, EC 1.1.1.18
   NAD + L-Inositol ⇌ NADH + H+ + 2-Inosose  (cytosol)
   Genes: 1051656_._3_._peg_._1815

4. ATP:streptomycin 6-phosphotransferase, EC 2.7.1.72
   ATP + Streptomycin ⇌ ADP + Streptomycin 6-phosphate  (cytosol)
   Genes: 1051656_._3_._peg_._96

5. ATP:D-glucose 6-phosphotransferase, EC 2.7.1.1, 2.7.1.2
   ATP + D-Glucose ⇌ ADP + H+ + D-glucose-6-phosphate  (cytosol)
   Genes: 1051656_._3_._peg_._754

Genes: 1051656_._3_._peg_._1712, 1051656_._3_._peg_._1815, 1051656_._3_._peg_._1144, 1051656_._3_._peg_._96, 1051656_._3_._peg_._754

Subsystem: Streptomycin biosynthesis